One subsystem of KBase model GCF_000802245.2, a genome-scale metabolic model of Streptomyces pluripotens: 12 reactions and 13 genes.
The model file names no subsystems; reactions are grouped by the subsystem or pathway that their identifiers have in BiGG, VMH, KEGG or MetaCyc, so a group may be only a fragment of its pathway.

1. maltose glucohydrolase, EC 3.2.1.20
   H2O + Maltose → 2 D-Glucose  (cytosol)
   Genes: (LK06_RS08100 and LK06_RS15205) or (LK06_RS00650 and LK06_RS08090)

2. Amylomaltase (maltotetraose), EC 2.4.1.25, 2.4.1.8, 3.2.1.20
   Maltose + Maltotetraose ⇌ D-Glucose + Maltopentaose  (cytosol)
   Genes: LK06_RS10065

3. alpha,alpha-Trehalose:orthophosphate beta-D-glucosyltransferase, EC 2.4.1.64
   Phosphate + TRHL ⇌ D-Glucose + beta-D-Glucose 1-phosphate  (cytosol)
   Genes: LK06_RS00860

4. Maltose:phosphate 1-beta-D-glucosyltransferase, EC 2.4.1.8
   Phosphate + Maltose ⇌ D-Glucose + beta-D-Glucose 1-phosphate  (cytosol)
   Genes: LK06_RS00860

5. Amylomaltase (maltopentaose), EC 2.4.1.25, 2.4.1.8, 3.2.1.20
   Maltose + Maltopentaose ⇌ D-Glucose + Maltohexaose  (cytosol)
   Genes: LK06_RS10065

6. Amylomaltase (maltotriose), EC 2.4.1.25, 2.4.1.8, 3.2.1.20
   Maltose + Amylotriose ⇌ D-Glucose + Maltotetraose  (cytosol)
   Genes: LK06_RS10065

7. beta-D-Glucose 1-phosphate 1,6-phosphomutase, EC 5.4.2.6
   beta-D-Glucose 1-phosphate ⇌ beta-D-Glucose 6-phosphate  (cytosol)
   Genes: LK06_RS00865

8. Maltose alpha-D-glucosylmutase, EC 5.4.99.16
   Maltose ⇌ TRHL  (cytosol)
   Genes: LK06_RS23630 and LK06_RS30970

9. cellobiose glucohydrolase, EC 3.2.1.21
   H2O + CELB → 2 beta-D-Glucose  (cytosol)
   Genes: LK06_RS10825

10. Trehalose-6-phosphate phosphohydrolase, EC 3.1.3.12
   H2O + Trehalose 6-phosphate → Phosphate + TRHL  (cytosol)
   Genes: LK06_RS00300 and LK06_RS18265

11. CTP:alpha-D-glucose-1-phosphate cytidylyltransferase, EC 2.7.7.33
   CTP + Glucose-1-phosphate ⇌ PPi + CDP-glucose  (cytosol)
   Genes: LK06_RS25870

12. cellobiose glucohydrolase, EC 3.2.1.21, 3.2.1.74
   H2O + CELB → 2 D-Glucose  (cytosol)
   Genes: LK06_RS10825

Subsystem: Starch and sucrose metabolism